Path2Models BMID000000141510: Caprolactam degradation
Organism: Yersinia pestis (strain Pestoides F)
2 reactions and 2 genes.
The model assigns no subsystems; reactions are grouped by the KEGG pathway of their KEGG reaction, so a group may be only a fragment of its pathway. Arrows are two-way because the pipeline did not curate directions.

1. (S)-3-hydroxyacyl-CoA:NAD+ oxidoreductase (MNXR60328_i), EC 1.1.1.157, 1.1.1.35
   H(+) + NADH(2-) + 3-oxoadipyl-CoA(5-) <=> 3-hydroxyadipyl-CoA + NAD(+)  (intracellular)
   Genes: YPDSF_2013 or YPDSF_3386
   KEGG R06941

2. (3S)-3-hydroxyacyl-CoA hydro-lyase (MNXR60329_i), EC 4.2.1.17
   H2O + 2,3-didehydroadipoyl-CoA <=> 3-hydroxyadipyl-CoA  (intracellular)
   Genes: YPDSF_2013 or YPDSF_3386
   KEGG R06942

Genes: YPDSF_2013, YPDSF_3386